Path2Models BMID000000140244: Pantothenate and CoA biosynthesis
Organism: Rhodobacter sphaeroides (strain KD131 / KCTC 12085)
24 reactions and 43 genes.
The model assigns no subsystems; reactions are grouped by the KEGG pathway of their KEGG reaction, so a group may be only a fragment of its pathway. Arrows are two-way because the pipeline did not curate directions.

1. pyruvate:pyruvate acetaldehydetransferase (decarboxylating) (MNXR392_i), EC 2.2.1.6, 4.1.3.18
   H(+) + 2 pyruvate ⇌ CO(2) + 2-acetyllactate  (intracellular)
   Genes: RSKD131_0947 or RSKD131_0948 or RSKD131_3327 or RSKD131_4310 or RSKD131_4355 or MetaCyc_GH1P_4379_MONOMER or MetaCyc_GH1P_956_MONOMER or MetaCyc_GH1P_957_MONOMER

2. 2,3-Dihydroxy-3-methylbutanoate:NADP+ oxidoreductase (isomerizing) (MNXR3145_i), EC 1.1.1.86
   H(+) + 2-acetyllactate + NADPH ⇌ NADP(+) + 2,3-dihydroxy-3-methylbutanoate  (intracellular)
   Genes: RSKD131_0175 or MetaCyc_GH1P_175_MONOMER

3. 2,3-Dihydroxy-3-methylbutanoate hydro-lyase (MNXR1535_i), EC 4.2.1.9
   2,3-dihydroxy-3-methylbutanoate ⇌ H2O + 3-methyl-2-oxobutanoate  (intracellular)
   Genes: RSKD131_1517 or RSKD131_3249 or RSKD131_4253 or MetaCyc_GH1P_3300_MONOMER or MetaCyc_GH1P_4322_MONOMER or MetaCyc_GH1P_1537_MONOMER

4. L-Valine:2-oxoglutarate aminotransferase (MNXR32586_i), EC 2.6.1.42, 2.6.1.6
   3-methyl-2-oxobutanoate + L-glutamate ⇌ L-valine zwitterion + 2-oxoglutarate  (intracellular)
   Genes: RSKD131_0532 or RSKD131_2536 or RSKD131_2613 or MetaCyc_GH1P_2568_MONOMER or MetaCyc_GH1P_2645_MONOMER

5. 5,10-Methylenetetrahydrofolate:3-methyl-2-oxobutanoate hydroxymethyltransferase (MNXR3626_i), EC 2.1.2.11
   (6R)-5,10-methylenetetrahydrofolate + H2O + 3-methyl-2-oxobutanoate ⇌ (6S)-5,6,7,8-tetrahydrofolate + 2-dehydropantoate  (intracellular)
   Genes: RSKD131_0055 or MetaCyc_GH1P_55_MONOMER

6. (R)-Pantoate:NADP+ 2-oxidoreductase (MNXR1788_i), EC 1.1.1.169
   H(+) + NADPH + 2-dehydropantoate ⇌ NADP(+) + (R)-pantoate  (intracellular)
   Genes: RSKD131_2957 or MetaCyc_GH1P_2998_MONOMER

7. 5,6-Dihydrouracil:NADP+ oxidoreductase (MNXR1810_i), EC 1.3.1.1, 1.3.1.2
   H(+) + uracil + NADPH ⇌ NADP(+) + 5,6-dihydrouracil  (intracellular)
   Genes: MetaCyc_GH1P_1547_MONOMER

8. 5,6-Dihydrouracil amidohydrolase (MNXR1580_i), EC 3.5.2.2
   H2O + 5,6-dihydrouracil ⇌ H(+) + N-carbamoyl-beta-alaninate  (intracellular)
   Genes: RSKD131_1523 or RSKD131_3628 or MetaCyc_GH1P_3682_MONOMER or MetaCyc_GH1P_3833_MONOMER

9. N-Carbamoyl-beta-alanine amidohydrolase (MNXR5290_i), EC 3.5.1.6
   2 H(+) + H2O + N-carbamoyl-beta-alaninate ⇌ CO(2) + beta-alanine zwitterion + NH4(+)  (intracellular)
   Genes: MetaCyc_GH1P_3681_MONOMER

10. (R)-Pantoate:beta-alanine ligase (AMP-forming) (MNXR4088_i), EC 6.3.2.1
   H(+) + diphosphate(3-) + AMP + (R)-pantothenate ⇌ beta-alanine zwitterion + ATP + (R)-pantoate  (intracellular)
   Genes: RSKD131_0056 or MetaCyc_GH1P_56_MONOMER

11. Pantothenate amidohydrolase (MNXR6078_i), EC 3.5.1.22
   H2O + (R)-pantothenate ⇌ beta-alanine zwitterion + (R)-pantoate  (intracellular)
   Genes: RSKD131_0056

12. (R)-4-phosphopantoate:beta-alanine ligase (AMP-forming) (MNXR9115_i), EC 6.3.2.36
   H(+) + diphosphate(3-) + AMP + (R)-4'-phosphopantothenate ⇌ beta-alanine zwitterion + (R)-4-phosphonatopantoate + ATP  (intracellular)
   Genes: MetaCyc_GH1P_1963_MONOMER

13. N-[(R)-4'-Phosphopantothenoyl]-L-cysteine carboxy-lyase (MNXR4382_i), EC 4.1.1.36
   H(+) + N-[(R)-4-phosphonatopantothenoyl]-L-cysteinate ⇌ CO(2) + D-pantetheine 4'-phosphate  (intracellular)
   Genes: RSKD131_1940 or MetaCyc_GH1P_1963_MONOMER

14. ATP:pantothenate 4'-phosphotransferase (MNXR5843_i), EC 2.7.1.33, 2.7.1.34
   H(+) + D-pantetheine 4'-phosphate + ADP ⇌ pantetheine + ATP  (intracellular)
   Genes: RSKD131_0846

15. ATP:pantetheine-4'-phosphate adenylyltransferase (MNXR4514_i), EC 2.7.7.3
   H(+) + ATP + D-pantetheine 4'-phosphate ⇌ diphosphate(3-) + 3'-dephospho-CoA(2-)  (intracellular)
   Genes: RSKD131_1282 or MetaCyc_GH1P_1296_MONOMER

16. ATP:dephospho-CoA 3'-phosphotransferase (MNXR1772_i), EC 2.7.1.24
   H(+) + CoA + ADP ⇌ ATP + 3'-dephospho-CoA(2-)  (intracellular)
   Genes: RSKD131_2633 or MetaCyc_GH1P_2666_MONOMER

17. Dephospho-CoA nucleotidohydrolase (MNXR1773_i), EC 3.6.1.9
   H2O + 3'-dephospho-CoA(2-) ⇌ 2 H(+) + AMP + D-pantetheine 4'-phosphate  (intracellular)
   Genes: RSKD131_1282

18. [Acyl-carrier-protein] 4'-pantetheine-phosphohydrolase (MNXR35616_i), EC 3.1.4.14
   H2O + holo-[acyl-carrier protein] ⇌ apo-[acyl-carrier protein] + D-pantetheine 4'-phosphate  (intracellular)

19. CoA:apo-[acyl-carrier-protein] pantetheinephosphotransferase (MNXR35618_i), EC 2.7.8.-, 2.7.8.7
   CoA + apo-[acyl-carrier protein] ⇌ adenosine 3',5'-bisphosphate + holo-[acyl-carrier protein]  (intracellular)
   Genes: RSKD131_3073 or MetaCyc_GH1P_3116_MONOMER

20. (R)-4'-Phosphopantothenate:L-cysteine ligase (MNXR4401_i), EC 6.3.2.5
   H(+) + diphosphate(3-) + AMP + N-[(R)-4-phosphonatopantothenoyl]-L-cysteinate ⇌ ATP + (R)-4'-phosphopantothenate + L-cysteine zwitterion  (intracellular)
   Genes: RSKD131_1940

21. (R)-4'-Phosphopantothenate:L-cysteine ligase (MNXR4400_i), EC 6.3.2.5
   (R)-4'-phosphopantothenate + L-cysteine zwitterion + CTP(3-) ⇌ H(+) + diphosphate(3-) + CMP + N-[(R)-4-phosphonatopantothenoyl]-L-cysteinate  (intracellular)
   Genes: RSKD131_1940 or MetaCyc_GH1P_1963_MONOMER

22. ATP:pantothenate 4'-phosphotransferase (MNXR15661_i), EC 2.7.1.33
   H(+) + N-[(R)-4-phosphonatopantothenoyl]-L-cysteinate + ADP ⇌ ATP + N-[(R)-pantothenoyl]-L-cysteinate  (intracellular)
   Genes: RSKD131_0846

23. ATP:pantothenate 4'-phosphotransferase (MNXR4362_i), EC 2.7.1.33
   H(+) + (R)-4'-phosphopantothenate + ADP ⇌ ATP + (R)-pantothenate  (intracellular)
   Genes: RSKD131_0846 or MetaCyc_GH1P_854_MONOMER

24. 5,6-Dihydrouracil:NAD+ oxidoreductase (MNXR5810_i), EC 1.3.1.1
   H(+) + NADH(2-) + uracil ⇌ 5,6-dihydrouracil + NAD(+)  (intracellular)
   Genes: MetaCyc_GH1P_1547_MONOMER